Biosynthesis of nucleotide sugars - Stenotrophomonas muris
KEGG pathway smud01250
Organism: Stenotrophomonas muris (Prokaryotes > Bacteria > other Gammaproteobacteria > Stenotrophomonas)
Derived from the reference map by orthology, which does not show that the pathway is active here.
Only part of this genome's gene assignments is listed here.
Class: Pathway map

UDP-MurNAc biosynthesis, Fru-6P => UDP-MurNAc (module M00995, complete in this genome):
(1) D-Fructose 6-phosphate => D-Glucosamine 6-phosphate. Reaction R00768.
(2) D-Glucosamine 6-phosphate => alpha-D-Glucosamine 1-phosphate. Reaction R02060.
(3) alpha-D-Glucosamine 1-phosphate => N-Acetyl-alpha-D-glucosamine 1-phosphate. Acetyl-CoA + alpha-D-Glucosamine 1-phosphate <=> CoA + N-Acetyl-alpha-D-glucosamine 1-phosphate (R05332, EC 2.3.1.157). Catalysed by bifunctional UDP-N-acetylglucosamine pyrophosphorylase / glucosamine-1-phosphate N-acetyltransferase: glmU (ACUVWM_18175).
(4) N-Acetyl-alpha-D-glucosamine 1-phosphate => UDP-N-acetyl-alpha-D-glucosamine. UTP + N-Acetyl-alpha-D-glucosamine 1-phosphate <=> Diphosphate + UDP-N-acetyl-alpha-D-glucosamine (R00416, EC 2.7.7.23). Catalysed by bifunctional UDP-N-acetylglucosamine pyrophosphorylase / glucosamine-1-phosphate N-acetyltransferase: glmU.
(5) UDP-N-acetyl-alpha-D-glucosamine => UDP-N-acetyl-3-(1-carboxyvinyl)-D-glucosamine. Phosphoenolpyruvate + UDP-N-acetyl-alpha-D-glucosamine <=> UDP-N-acetyl-3-(1-carboxyvinyl)-D-glucosamine + Orthophosphate (R00660, EC 2.5.1.7). Catalysed by UDP-N-acetylglucosamine 1-carboxyvinyltransferase: murA (ACUVWM_05315).
(6) UDP-N-acetyl-3-(1-carboxyvinyl)-D-glucosamine => UDP-N-acetylmuramate. Reaction R03191 or R03192.

Further reactions:
* dTDP-glucose => dTDP-4-oxo-6-deoxy-D-glucose. dTDP-glucose <=> dTDP-4-oxo-6-deoxy-D-glucose + H2O (R06513, EC 4.2.1.46). Catalysed by dTDP-glucose 4,6-dehydratase: rfbB (ACUVWM_02785).
* 3-Deoxy-D-manno-octulosonate => CMP-3-deoxy-D-manno-octulosonate. CTP + 3-Deoxy-D-manno-octulosonate <=> Diphosphate + CMP-3-deoxy-D-manno-octulosonate (R03351, EC 2.7.7.38). Catalysed by 3-deoxy-manno-octulosonate cytidylyltransferase (CMP-KDO synthetase): kdsB (ACUVWM_07485).

Modules complete in this genome:
* UDP-GlcNAc biosynthesis, prokaryotes, Fru-6P => UDP-GlcNAc (M00909)
* UDP-MurNAc biosynthesis, Fru-6P => UDP-MurNAc (M00995)
